Cecum.out.p_ctg.gfa.seq.fa.len.circular.fa.009 (ParkinsonLab/ChickenGIT_modeling): (-)-dehydrodiconiferyl alcohol degradation
Organism: an organism or community that the file does not name
5 reactions and 2 genes.

- H2O + NAD + Benzaldehyde ⇌ 2 H+ + NADH + Benzoate in the cytosol. Benzaldehyde:NAD+ oxidoreductase (EC 1.2.1.28), encoded by Cecum_out_p_ctg_gfa_seq_fa_len_circular__186101_184662.
- H2O + NAD + Gentisate aldehyde ⇌ 2 H+ + NADH + Gentisate in the cytosol. Gentisate aldehyde:NAD+ oxidoreductase (EC 1.2.1.29), encoded by Cecum_out_p_ctg_gfa_seq_fa_len_circular__186101_184662.
- H2O + NAD + 4-Hydroxyphenylacetaldehyde ⇌ 2 H+ + NADH + 4-Hydroxyphenylacetate in the cytosol. 4-Hydroxyphenylacetaldehyde:NAD+ oxidoreductase (EC 1.2.1.5), encoded by Cecum_out_p_ctg_gfa_seq_fa_len_circular__186107_184677.
- H2O + NAD + Protocatechuatealdehyde ⇌ 2 H+ + NADH + Homoprotocatechuate in the cytosol. 3,4-Dihydroxyphenylacetaldehyde:NAD+ oxidoreductase (EC 1.2.1.5), encoded by Cecum_out_p_ctg_gfa_seq_fa_len_circular__186107_184677.
- H2O + NAD + Cuminaldehyde ⇌ 2 H+ + NADH + p-Cumate in the cytosol. p-cumic aldehyde:NAD+ oxidoreductase (EC 1.2.1.29), encoded by Cecum_out_p_ctg_gfa_seq_fa_len_circular__186101_184662.

Genes: Cecum_out_p_ctg_gfa_seq_fa_len_circular__186101_184662, Cecum_out_p_ctg_gfa_seq_fa_len_circular__186107_184677